Pathway: Sulfur cycle - Brachyspira murdochii
KEGG pathway brm01320
Organism: Brachyspira murdochii (Prokaryotes > Bacteria > Spirochaetota > Brachyspira)
Projected from a reference pathway through KEGG orthologs, so not all of it need apply to this organism.
Class: Pathway map

Sulfur is one of the six most common chemical elements CHNOPS that constitute living organisms. This map shows a biogeochemical cycle of sulfur compounds and how different microorganisms are responsible for chemical transformations under different environments including atmospheric, hydrospheric and lithospheric environments. Details of chemical reactions and responsible enzymes are shown in map00920 for Sulfur metabolism. Here chemical transformations are represented by KEGG modules, including sulfur reduction from elemental sulfur to hydrogen sulfide by sulfur-reducing bacteria and archaea, sulfide oxidation from hydrogen sulfide to elemental sulfur by sulfur-oxidizing phototrophs, sulfur oxidataion from thiosulfate to sulfate by sulfur-oxidizing chemotrophs, dissimilatory sulfate reduction by sulfate-reducing bacteria and archaea, and assimilatory sulfate reduction by both prokaryotes and eukaryotes excluding animals.

Reactions:
* Hydrogen sulfide => L-Cysteine. O-Acetyl-L-serine + Hydrogen sulfide <=> L-Cysteine + Acetate (R00897, EC 2.5.1.47). Catalysed by cysteine synthase: Bmur_2709.
* Links Hydrogen sulfide and Sulfur. Hydrogen sulfide + NAD+ <=> Sulfur + NADH + H+ (R10419, EC 1.8.1.18). Catalysed by CoA-dependent NAD(P)H sulfur oxidoreductase: Bmur_1346.
* Links Hydrogen sulfide and Sulfur. Hydrogen sulfide + NADP+ <=> Sulfur + NADPH + H+ (R10438, EC 1.8.1.18). Catalysed by CoA-dependent NAD(P)H sulfur oxidoreductase: Bmur_1346.

Modules complete in this genome:
* Cysteine biosynthesis, serine => cysteine (M00021)
* Sulfur reduction, sulfur => sulfide (M00986)
